Glycerophospholipid metabolism in Enterococcus faecium DO
Subsystem of EMBL GEMs Enterococcus faecium DO, a genome-scale metabolic model of Enterococcus faecium DO. It holds 93 reactions and 10 genes.
The model file names no subsystems; reactions are grouped by the subsystem or pathway that their identifiers have in BiGG, VMH, KEGG or MetaCyc, so a group may be only a fragment of its pathway.

1. Acyl-(acyl carrier protein):phosphate acyltransferase (C12:0)
   Dodecanoyl-ACP (n-C12:0ACP) + H+ + Phosphate -> Acyl carrier protein + Dodecanoly-phosphate (n-C12:0)  (cytosol)
   Genes: YP_006374700.1

2. Acyl-phosphate:glycerol-3-phosphate acyltransferase (C12:0)
   Dodecanoly-phosphate (n-C12:0) + Glycerol 3-phosphate -> 1-dodecanoyl-sn-glycerol 3-phosphate + H+ + Phosphate  (cytosol)
   Genes: YP_006375750.1

3. 1-tetradecanoyl-sn-glycerol 3-phosphate O-acyltransferase (n-C12:0), EC 2.3.1.51
   1-dodecanoyl-sn-glycerol 3-phosphate + Dodecanoyl-ACP (n-C12:0ACP) -> Acyl carrier protein + 1,2-didodecanoyl-sn-glycerol 3-phosphate  (cytosol)

4. CDP-diacylglycerol synthetase (n-C12:0), EC 2.7.7.41
   CTP + H+ + 1,2-didodecanoyl-sn-glycerol 3-phosphate -> CDP-1,2-didodecanoylglycerol + Diphosphate  (cytosol)
   Genes: YP_006376829.1

5. Phosphatidylglycerol synthase (n-C12:0), EC 2.7.8.5
   CDP-1,2-didodecanoylglycerol + Glycerol 3-phosphate -> CMP + H+ + Phosphatidylglycerophosphate (didodecanoyl, n-C12:0)  (cytosol)
   Genes: YP_006374998.1

6. Phosphatidylglycerol phosphate phosphatase (n-C14:0), EC 3.1.3.27
   H2O + Phosphatidylglycerophosphate (didodecanoyl, n-C12:0) -> Phosphatidylglycerol (didodecanoyl, n-C12:0) + Phosphate  (cytosol)

7. Acyl-(acyl carrier protein):phosphate acyltransferase (C14:0)
   H+ + Myristoyl-ACP (n-C14:0ACP) + Phosphate -> Acyl carrier protein + Tetradecanoyl-phosphate (n-C14:0)  (cytosol)
   Genes: YP_006374700.1

8. Acyl-phosphate:glycerol-3-phosphate acyltransferase (C14:0)
   Glycerol 3-phosphate + Tetradecanoyl-phosphate (n-C14:0) -> 1-tetradecanoyl-sn-glycerol 3-phosphate + H+ + Phosphate  (cytosol)
   Genes: YP_006375750.1

9. 1-tetradecanoyl-sn-glycerol 3-phosphate O-acyltransferase (n-C14:0), EC 2.3.1.51
   1-tetradecanoyl-sn-glycerol 3-phosphate + Myristoyl-ACP (n-C14:0ACP) -> Acyl carrier protein + 1,2-ditetradecanoyl-sn-glycerol 3-phosphate  (cytosol)

10. CDP-diacylglycerol synthetase (n-C14:0), EC 2.7.7.41
   CTP + H+ + 1,2-ditetradecanoyl-sn-glycerol 3-phosphate -> CDP-1,2-ditetradecanoylglycerol + Diphosphate  (cytosol)
   Genes: YP_006376829.1

11. Phosphatidylserine syntase (n-C14:0)
   CDP-1,2-ditetradecanoylglycerol + L-Serine -> CMP + H+ + Phosphatidylserine (ditetradecanoyl, n-C14:0)  (cytosol)

12. Phosphatidylserine decarboxylase (n-C14:0)
   H+ + Phosphatidylserine (ditetradecanoyl, n-C14:0) -> CO2 + Phosphatidylethanolamine (ditetradecanoyl, n-C14:0)  (cytosol)

13. Acyl-(acyl carrier protein):phosphate acyltransferase (C14:1)
   H+ + Phosphate + Cis-tetradec-7-enoyl-[acyl-carrier protein] (n-C14:1) -> Acyl carrier protein + Tetradecanoyl-phosphate (n-C14:1)  (cytosol)
   Genes: YP_006374700.1

14. Acylphosphatase (C14:1)
   H2O + Tetradecanoyl-phosphate (n-C14:1) -> 2 H+ + Phosphate + Tetradecenoate (n-C14:1)  (cytosol)

15. Acyl-(acyl carrier protein):phosphate acyltransferase (C16:0)
   H+ + Palmitoyl-ACP (n-C16:0ACP) + Phosphate -> Acyl carrier protein + Hexadecanoyl-phosphate (n-C16:0)  (cytosol)
   Genes: YP_006374700.1

16. Acyl-phosphate:glycerol-3-phosphate acyltransferase (C16:0)
   Glycerol 3-phosphate + Hexadecanoyl-phosphate (n-C16:0) -> 1-hexadecanoyl-sn-glycerol 3-phosphate + H+ + Phosphate  (cytosol)
   Genes: YP_006375750.1

17. 1-hexadecanoyl-sn-glycerol 3-phosphate O-acyltransferase (n-C16:0), EC 2.3.1.51
   1-hexadecanoyl-sn-glycerol 3-phosphate + Palmitoyl-ACP (n-C16:0ACP) -> Acyl carrier protein + 1,2-dihexadecanoyl-sn-glycerol 3-phosphate  (cytosol)

18. CDP-diacylglycerol synthetase (n-C16:0), EC 2.7.7.41
   CTP + H+ + 1,2-dihexadecanoyl-sn-glycerol 3-phosphate -> CDP-1,2-dihexadecanoylglycerol + Diphosphate  (cytosol)
   Genes: YP_006376829.1

19. CDPPT160
   CDP-1,2-dihexadecanoylglycerol + Myo-Inositol -> CMP + H+ + Phosphatidyl 1D myo inositol  (cytosol)

20. Phosphatidylglycerol synthase (n-C16:0), EC 2.7.8.5
   CDP-1,2-dihexadecanoylglycerol + Glycerol 3-phosphate -> CMP + H+ + Phosphatidylglycerophosphate (dihexadecanoyl, n-C16:0)  (cytosol)
   Genes: YP_006374998.1

21. Phosphatidylglycerol phosphate phosphatase (n-C16:0), EC 3.1.3.27
   H2O + Phosphatidylglycerophosphate (dihexadecanoyl, n-C16:0) -> Phosphatidylglycerol (dihexadecanoyl, n-C16:0) + Phosphate  (cytosol)

22. Acyl-(acyl carrier protein):phosphate acyltransferase (C16:1)
   H+ + Cis-hexadec-9-enoyl-[acyl-carrier protein] (n-C16:1) + Phosphate -> Acyl carrier protein + Hexadecanoyl-phosphate (n-C16:1)  (cytosol)
   Genes: YP_006374700.1

23. Acyl-phosphate:glycerol-3-phosphate acyltransferase (C16:1)
   Glycerol 3-phosphate + Hexadecanoyl-phosphate (n-C16:1) -> 1-hexadec-9-enoyl-sn-glycerol 3-phosphate + H+ + Phosphate  (cytosol)
   Genes: YP_006375750.1

24. 1-hexadec-7-enoyl-sn-glycerol 3-phosphate O-acyltransferase (n-C16:1), EC 2.3.1.51
   1-hexadec-9-enoyl-sn-glycerol 3-phosphate + Cis-hexadec-9-enoyl-[acyl-carrier protein] (n-C16:1) -> Acyl carrier protein + 1,2-dihexadec-9-enoyl-sn-glycerol 3-phosphate  (cytosol)

25. CDP-diacylglycerol synthetase (n-C16:1), EC 2.7.7.41
   CTP + H+ + 1,2-dihexadec-9-enoyl-sn-glycerol 3-phosphate -> CDP-1,2-dihexadec-9-enoylglycerol + Diphosphate  (cytosol)
   Genes: YP_006376829.1

26. Phosphatidylglycerol synthase (n-C16:1), EC 2.7.8.5
   CDP-1,2-dihexadec-9-enoylglycerol + Glycerol 3-phosphate -> CMP + H+ + Phosphatidylglycerophosphate (dihexadec-9-enoyl, n-C16:1)  (cytosol)
   Genes: YP_006374998.1

27. Phosphatidylglycerol phosphate phosphatase (n-C16:1), EC 3.1.3.27
   H2O + Phosphatidylglycerophosphate (dihexadec-9-enoyl, n-C16:1) -> Phosphatidylglycerol (dihexadec-9-enoyl, n-C16:1) + Phosphate  (cytosol)

28. Acyl-(acyl carrier protein):phosphate acyltransferase (C18:0)
   H+ + Octadecanoyl-ACP (n-C18:0ACP) + Phosphate -> Acyl carrier protein + Octadecanoyl-phosphate (n-C18:0)  (cytosol)
   Genes: YP_006374700.1

29. Acyl-phosphate:glycerol-3-phosphate acyltransferase (C18:0)
   Glycerol 3-phosphate + Octadecanoyl-phosphate (n-C18:0) -> 1-octadecanoyl-sn-glycerol 3-phosphate + H+ + Phosphate  (cytosol)
   Genes: YP_006375750.1

30. 1-octadecanoyl-sn-glycerol 3-phosphate O-acyltransferase (n-C18:0), EC 2.3.1.51
   1-octadecanoyl-sn-glycerol 3-phosphate + Octadecanoyl-ACP (n-C18:0ACP) -> Acyl carrier protein + 1,2-dioctadecanoyl-sn-glycerol 3-phosphate  (cytosol)

31. Phosphatidate phosphatase (n-C18:0)
   H2O + 1,2-dioctadecanoyl-sn-glycerol 3-phosphate -> 1,2-Diacyl-sn-glycerol (dioctadecanoyl, n-C18:0) + Phosphate  (cytosol)

32. Diacylglycerol kinase (n-C18:0)
   1,2-Diacyl-sn-glycerol (dioctadecanoyl, n-C18:0) + ATP -> ADP + H+ + 1,2-dioctadecanoyl-sn-glycerol 3-phosphate  (cytosol)
   Genes: YP_006376210.1

33. Acyl-(acyl carrier protein):phosphate acyltransferase (C18:1)
   H+ + Cis-octadec-11-enoyl-[acyl-carrier protein] (n-C18:1) + Phosphate -> Acyl carrier protein + Octadecanoyl-phosphate (n-C18:1)  (cytosol)
   Genes: YP_006374700.1

34. Acyl-phosphate:glycerol-3-phosphate acyltransferase (C18:1)
   Glycerol 3-phosphate + Octadecanoyl-phosphate (n-C18:1) -> 1-octadec-11-enoyl-sn-glycerol 3-phosphate + H+ + Phosphate  (cytosol)
   Genes: YP_006375750.1

35. 1-octadec-7-enoyl-sn-glycerol 3-phosphate O-acyltransferase (n-C18:1), EC 2.3.1.51
   1-octadec-11-enoyl-sn-glycerol 3-phosphate + Cis-octadec-11-enoyl-[acyl-carrier protein] (n-C18:1) -> Acyl carrier protein + 1,2-dioctadec-11-enoyl-sn-glycerol 3-phosphate  (cytosol)

36. CDP-diacylglycerol synthetase (n-C18:1), EC 2.7.7.41
   CTP + H+ + 1,2-dioctadec-11-enoyl-sn-glycerol 3-phosphate -> CDP-1,2-dioctadec-11-enoylglycerol + Diphosphate  (cytosol)
   Genes: YP_006376829.1

37. Phosphatidylglycerol synthase (n-C18:1), EC 2.7.8.5
   CDP-1,2-dioctadec-11-enoylglycerol + Glycerol 3-phosphate -> CMP + H+ + Phosphatidylglycerophosphate (dioctadec-11-enoyl, n-C18:1)  (cytosol)
   Genes: YP_006374998.1

38. Phosphatidylglycerol phosphate phosphatase (n-C18:1), EC 3.1.3.27
   H2O + Phosphatidylglycerophosphate (dioctadec-11-enoyl, n-C18:1) -> Phosphatidylglycerol (dioctadec-11-enoyl, n-C18:1) + Phosphate  (cytosol)

39. Phosphatidylserine syntase (n-C18:1), EC 2.7.8.8
   CDP-1,2-dioctadec-11-enoylglycerol + L-Serine -> CMP + H+ + Phosphatidylserine (dioctadec-11-enoyl, n-C18:1)  (cytosol)

40. Phosphatidylserine decarboxylase (n-C18:1), EC 4.1.1.65
   H+ + Phosphatidylserine (dioctadec-11-enoyl, n-C18:1) -> CO2 + Phosphatidylethanolamine (dioctadec-11-enoyl, n-C18:1)  (cytosol)

41. Aldose reductase (acetol)
   Acetol + H+ + NADH -> (R)-Propane-1,2-diol + NAD+  (cytosol)
   Genes: YP_006376877.1

42. Diacylglycerol kinase (n-C12:0)
   1,2-Diacyl-sn-glycerol (didodecanoyl, n-C12:0) + ATP -> ADP + H+ + 1,2-didodecanoyl-sn-glycerol 3-phosphate  (cytosol)
   Genes: YP_006376210.1

43. Diacylglycerol kinase (n-C14:0)
   1,2-Diacyl-sn-glycerol (ditetradecanoyl, n-C14:0) + ATP -> ADP + H+ + 1,2-ditetradecanoyl-sn-glycerol 3-phosphate  (cytosol)
   Genes: YP_006376210.1

44. Diacylglycerol kinase (n-C14:1)
   1,2-Diacyl-sn-glycerol (ditetradec-7-enoyl, n-C14:1) + ATP -> ADP + H+ + 1,2-ditetradec-7-enoyl-sn-glycerol 3-phosphate  (cytosol)
   Genes: YP_006376210.1

45. CDP-diacylglycerol synthetase (n-C14:1), EC 2.7.7.41
   CTP + H+ + 1,2-ditetradec-7-enoyl-sn-glycerol 3-phosphate -> CDP-1,2-ditetradec-7-enoylglycerol + Diphosphate  (cytosol)

46. Phosphatidylglycerol synthase (n-C14:1)
   CDP-1,2-ditetradec-7-enoylglycerol + Glycerol 3-phosphate -> CMP + H+ + Phosphatidylglycerophosphate (ditetradec-7-enoyl, n-C14:1)  (cytosol)
   Genes: YP_006374998.1

47. Phosphatidylglycerol phosphate phosphatase (n-C14:1)
   H2O + Phosphatidylglycerophosphate (ditetradec-7-enoyl, n-C14:1) -> Phosphatidylglycerol (ditetradec-7-enoyl, n-C14:1) + Phosphate  (cytosol)

48. Diacylglycerol kinase (n-C16:0), EC 2.7.1.107
   1,2-Diacyl-sn-glycerol (dihexadecanoyl, n-C16:0) + ATP -> ADP + H+ + 1,2-dihexadecanoyl-sn-glycerol 3-phosphate  (cytosol)
   Genes: YP_006376210.1

49. Diacylglycerol kinase (n-C18:1)
   1,2-Diacyl-sn-glycerol (dioctadec-11-enoyl, n-C18:1) + ATP -> ADP + H+ + 1,2-dioctadec-11-enoyl-sn-glycerol 3-phosphate  (cytosol)
   Genes: YP_006376210.1

50. Lysophospholipase L2 (2-acylglycerophosphotidate, n-C14:0), EC 3.1.1.5
   2-tetradecanoyl-sn-glycerol 3-phosphate + H2O -> Glycerol 3-phosphate + 2 H+ + Tetradecanoate (n-C14:0)  (cytosol)

51. Glycerol-3-phosphate acyltransferase (C12:0), EC 2.3.1.15
   Dodecanoyl-ACP (n-C12:0ACP) + Glycerol 3-phosphate -> 1-dodecanoyl-sn-glycerol 3-phosphate + Acyl carrier protein  (cytosol)
   Genes: YP_006374700.1

52. Glycerol-3-phosphate acyltransferase (C14:0), EC 2.3.1.15
   Glycerol 3-phosphate + Myristoyl-ACP (n-C14:0ACP) -> 1-tetradecanoyl-sn-glycerol 3-phosphate + Acyl carrier protein  (cytosol)
   Genes: YP_006374700.1

53. Glycerol-3-phosphate acyltransferase (C16:0), EC 2.3.1.15
   Glycerol 3-phosphate + Palmitoyl-ACP (n-C16:0ACP) -> 1-hexadecanoyl-sn-glycerol 3-phosphate + Acyl carrier protein  (cytosol)
   Genes: YP_006374700.1 or YP_006375750.1

54. Glycerol-3-phosphate acyltransferase (C16:1), EC 2.3.1.15
   Glycerol 3-phosphate + Cis-hexadec-9-enoyl-[acyl-carrier protein] (n-C16:1) -> 1-hexadec-9-enoyl-sn-glycerol 3-phosphate + Acyl carrier protein  (cytosol)
   Genes: YP_006374700.1 or YP_006375750.1

55. Glycerol-3-phosphate acyltransferase (C18:0), EC 2.3.1.15
   Glycerol 3-phosphate + Octadecanoyl-ACP (n-C18:0ACP) -> 1-octadecanoyl-sn-glycerol 3-phosphate + Acyl carrier protein  (cytosol)
   Genes: YP_006374700.1 or YP_006375750.1

56. Glycerol-3-phosphate acyltransferase (C18:1), EC 2.3.1.15
   Glycerol 3-phosphate + Cis-octadec-11-enoyl-[acyl-carrier protein] (n-C18:1) -> 1-octadec-11-enoyl-sn-glycerol 3-phosphate + Acyl carrier protein  (cytosol)
   Genes: YP_006374700.1 or YP_006375750.1

57. Glycerol-3-phosphate dehydrogenase (NAD), EC 1.1.1.94
   Glycerol 3-phosphate + NAD+ <-> Dihydroxyacetone phosphate + H+ + NADH  (cytosol)
   Genes: YP_006376616.1

58. Glycerol 3 phosphate dehydrogenase  menaquinone 7
   Glycerol 3-phosphate + Menaquinone 7 -> Dihydroxyacetone phosphate + Menaquinol 7  (cytosol)
   Genes: YP_006374994.1

59. Lysophospholipase L2 (2-acylglycerophosphotidate, n-C16:0), EC 3.1.1.5
   2-hexadecanoyl-sn-glycerol 3-phosphate + H2O -> Glycerol 3-phosphate + 2 H+ + Hexadecanoate (n-C16:0)  (cytosol)

60. 2-acyl-glycerophospho-ethanolamine acyltransferase (n-C16:0), EC 2.3.1.40
   2-Acyl-sn-glycero-3-phosphoethanolamine (n-C16:0) + ATP + Hexadecanoate (n-C16:0) -> AMP + Phosphatidylethanolamine (dihexadecanoyl, n-C16:0) + Diphosphate  (cytosol)

61. Lysophospholipase L2 (2-acylglycerophosphotidate, n-C18:0), EC 3.1.1.5
   2-octadecanoyl-sn-glycerol 3-phosphate + H2O -> Glycerol 3-phosphate + 2 H+ + Octadecanoate (n-C18:0)  (cytosol)

62. 2-acyl-glycerophospho-ethanolamine acyltransferase (n-C18:0), EC 2.3.1.40
   2-Acyl-sn-glycero-3-phosphoethanolamine (n-C18:0) + ATP + Octadecanoate (n-C18:0) -> AMP + Phosphatidylethanolamine (dioctadecanoyl, n-C18:0) + Diphosphate  (cytosol)

63. Lysophospholipase L2 (2-acylglycerophosphotidate, n-C18:1)
   2-octadec-11-enoyl-sn-glycerol 3-phosphate + H2O -> Glycerol 3-phosphate + 2 H+ + Octadecenoate (n-C18:1)  (cytosol)

64. Lysophospholipase L2 (2-acylglycerophosphoethanolamine, n-C18:1)
   2-Acyl-sn-glycero-3-phosphoethanolamine (n-C18:1) + H2O -> Sn-Glycero-3-phosphoethanolamine + H+ + Octadecenoate (n-C18:1)  (cytosol)

65. Glycerophosphodiester phosphodiesterase (Glycerophosphoethanolamine), EC 3.1.4.46
   Sn-Glycero-3-phosphoethanolamine + H2O -> Ethanolamine + Glycerol 3-phosphate + H+  (cytosol)
   Genes: YP_006376336.1 or YP_006376778.1

66. Lysophospholipase L2 (2-acylglycerophosphoglycerol, n-C12:0)
   2-Acyl-sn-glycero-3-phosphoglycerol (n-C12:0) + H2O -> Dodecanoate (n-C12:0) + Glycerophosphoglycerol + H+  (cytosol)

67. 2-acyl-glycerophospho-ethanolamine acyltransferase (n-C12:0)
   2-Acyl-sn-glycero-3-phosphoethanolamine (n-C12:0) + ATP + Dodecanoate (n-C12:0) -> AMP + Phosphatidylethanolamine (didodecanoyl, n-C12:0) + Diphosphate  (cytosol)

68. Glycerophosphodiester phosphodiesterase (Glycerophosphoglycerol), EC 3.1.4.46
   Glycerophosphoglycerol + H2O -> Glycerol + Glycerol 3-phosphate + H+  (cytosol)
   Genes: YP_006376336.1 or YP_006376778.1

69. Lysophospholipase L2 (2-acylglycerophosphoglycerol, n-C16:0)
   2-Acyl-sn-glycero-3-phosphoglycerol (n-C16:0) + H2O -> Glycerophosphoglycerol + H+ + Hexadecanoate (n-C16:0)  (cytosol)

70. Lysophospholipase L2 (2-acylglycerophosphoglycerol, n-C16:1)
   2-Acyl-sn-glycero-3-phosphoglycerol (n-C16:1) + H2O -> Glycerophosphoglycerol + H+ + Hexadecenoate (n-C16:1)  (cytosol)

71. Phosphatidate phosphatase (periplasmic, n-C12:0)
   H2O + 1,2-didodecanoyl-sn-glycerol 3-phosphate -> 1,2-Diacyl-sn-glycerol (didodecanoyl, n-C12:0) + Phosphate  (periplasm)

72. Phosphatidate phosphatase (periplasmic, n-C14:0)
   H2O + 1,2-ditetradecanoyl-sn-glycerol 3-phosphate -> 1,2-Diacyl-sn-glycerol (ditetradecanoyl, n-C14:0) + Phosphate  (periplasm)

73. Phosphatidylglycerol phosphate phosphatase (periplasm, n-C14:0), EC 3.1.3.27
   H2O + Phosphatidylglycerophosphate (didodecanoyl, n-C12:0) -> Phosphatidylglycerol (didodecanoyl, n-C12:0) + Phosphate  (periplasm)

74. Phospholipase A1 (phosphatidylglycerol, n-C12:0) (periplasm)
   H2O + Phosphatidylglycerol (didodecanoyl, n-C12:0) -> 2-Acyl-sn-glycero-3-phosphoglycerol (n-C12:0) + Dodecanoate (n-C12:0) + H+  (periplasm)

75. Phosphatidylglycerol phosphate phosphatase (periplasm, n-C18:1), EC 3.1.3.27
   H2O + Phosphatidylglycerophosphate (dioctadec-11-enoyl, n-C18:1) -> Phosphatidylglycerol (dioctadec-11-enoyl, n-C18:1) + Phosphate  (periplasm)

76. Cardiolipin synthase (periplasmic, n-C18:1)
   2 Phosphatidylglycerol (dioctadec-11-enoyl, n-C18:1) <-> Cardiolipin (tetraoctadec-11-enoyl, n-C18:1) + Glycerol  (periplasm)

77. Cardiolipin hydrolase (periplasm, n-C18:1)
   Cardiolipin (tetraoctadec-11-enoyl, n-C18:1) + H2O -> H+ + 1,2-dioctadec-11-enoyl-sn-glycerol 3-phosphate + Phosphatidylglycerol (dioctadec-11-enoyl, n-C18:1)  (periplasm)

78. Phosphatidate phosphatase (periplasmic, n-C18:1)
   H2O + 1,2-dioctadec-11-enoyl-sn-glycerol 3-phosphate -> 1,2-Diacyl-sn-glycerol (dioctadec-11-enoyl, n-C18:1) + Phosphate  (periplasm)

79. Phospholipase A1 (phosphatidate, n-C18:1) (periplasm)
   H2O + 1,2-dioctadec-11-enoyl-sn-glycerol 3-phosphate -> 2-octadec-11-enoyl-sn-glycerol 3-phosphate + Octadecenoate (n-C18:1)  (periplasm)

80. Cardiolipin synthase (periplasmic, n-C14:1)
   2 Phosphatidylglycerol (ditetradec-7-enoyl, n-C14:1) <-> Cardiolipin (tetratetradec-7-enoyl, n-C14:1) + Glycerol  (periplasm)

81. Cardiolipin hydrolase (periplasm, n-C14:1)
   Cardiolipin (tetratetradec-7-enoyl, n-C14:1) + H2O -> H+ + 1,2-ditetradec-7-enoyl-sn-glycerol 3-phosphate + Phosphatidylglycerol (ditetradec-7-enoyl, n-C14:1)  (periplasm)

82. Phosphatidate phosphatase (periplasmic, n-C14:1)
   H2O + 1,2-ditetradec-7-enoyl-sn-glycerol 3-phosphate -> 1,2-Diacyl-sn-glycerol (ditetradec-7-enoyl, n-C14:1) + Phosphate  (periplasm)

83. Phospholipase A1 (phosphatidate, n-C14:0) (periplasm), EC 3.1.1.32
   H2O + 1,2-ditetradecanoyl-sn-glycerol 3-phosphate -> 2-tetradecanoyl-sn-glycerol 3-phosphate + Tetradecanoate (n-C14:0)  (periplasm)

84. Phospholipase A1 (phosphatidate, n-C16:0) (periplasm), EC 3.1.1.32
   H2O + 1,2-dihexadecanoyl-sn-glycerol 3-phosphate -> 2-hexadecanoyl-sn-glycerol 3-phosphate + Hexadecanoate (n-C16:0)  (periplasm)

85. Phospholipase A1 (phosphatidate, n-C18:0) (periplasm), EC 3.1.1.32
   H2O + 1,2-dioctadecanoyl-sn-glycerol 3-phosphate -> 2-octadecanoyl-sn-glycerol 3-phosphate + Octadecanoate (n-C18:0)  (periplasm)

86. Phospholipase A1 (phosphatidylethanolamine, n-C12:0) (periplasm)
   H2O + Phosphatidylethanolamine (didodecanoyl, n-C12:0) -> 2-Acyl-sn-glycero-3-phosphoethanolamine (n-C12:0) + Dodecanoate (n-C12:0) + H+  (periplasm)

87. Phospholipase A1 (phosphatidylethanolamine, n-C16:0) (periplasm), EC 3.1.1.32
   H2O + Phosphatidylethanolamine (dihexadecanoyl, n-C16:0) -> 2-Acyl-sn-glycero-3-phosphoethanolamine (n-C16:0) + H+ + Hexadecanoate (n-C16:0)  (periplasm)

88. Phospholipase A1 (phosphatidylethanolamine, n-C18:0) (periplasm), EC 3.1.1.32
   H2O + Phosphatidylethanolamine (dioctadecanoyl, n-C18:0) -> 2-Acyl-sn-glycero-3-phosphoethanolamine (n-C18:0) + H+ + Octadecanoate (n-C18:0)  (periplasm)

89. Phospholipase A1 (phosphatidylethanolamine, n-C18:1) (periplasm)
   H2O + Phosphatidylethanolamine (dioctadec-11-enoyl, n-C18:1) -> 2-Acyl-sn-glycero-3-phosphoethanolamine (n-C18:1) + H+ + Octadecenoate (n-C18:1)  (periplasm)

90. Phospholipase A1 (phosphatidylglycerol, n-C16:0) (periplasm)
   H2O + Phosphatidylglycerol (dihexadecanoyl, n-C16:0) -> 2-Acyl-sn-glycero-3-phosphoglycerol (n-C16:0) + H+ + Hexadecanoate (n-C16:0)  (periplasm)

91. Phospholipase A1 (phosphatidylglycerol, n-C16:1) (periplasm)
   H2O + Phosphatidylglycerol (dihexadec-9-enoyl, n-C16:1) -> 2-Acyl-sn-glycero-3-phosphoglycerol (n-C16:1) + H+ + Hexadecenoate (n-C16:1)  (periplasm)

92. Phospholipase A2 (phosphatidylethanolamine, n-C14:0) (periplasm)
   H2O + Phosphatidylethanolamine (ditetradecanoyl, n-C14:0) -> 1-Acyl-sn-glycero-3-phosphoethanolamine (n-C14:0) + H+ + Tetradecanoate (n-C14:0)  (periplasm)

93. Lysophospholipase L1 (2-acylglycerophosphoethanolamine, n-C14:0) (periplasm)
   1-Acyl-sn-glycero-3-phosphoethanolamine (n-C14:0) + H2O -> Sn-Glycero-3-phosphoethanolamine + H+ + Tetradecanoate (n-C14:0)  (periplasm)

Genes: YP_006374700.1, YP_006376877.1, YP_006375750.1, YP_006376210.1, YP_006376829.1, YP_006376616.1, YP_006374994.1, YP_006376336.1, YP_006376778.1, YP_006374998.1